Limonene and pinene degradation in Gardnerella vaginalis
Subsystem of 2702.166 (emmamglass/Gardnerella_Pangenome), a genome-scale metabolic model of Gardnerella vaginalis. It holds 4 reactions and 1 gene.
The model file names no subsystems; reactions are grouped by the subsystem or pathway that their identifiers have in BiGG, VMH, KEGG or MetaCyc, so a group may be only a fragment of its pathway.
Gene identifiers with a prefix, such as lmoi:VV02_08280, appear to be sequence matches in KEGG and can belong to other species.

- (4S,7R)-4-Isopropenyl-7-methyl-2-oxo-oxepanone + H2O → (3S)-6-Hydroxy-3-isopropenyl-heptanoate + H+ in the cytosol. 4-isopropenyl-7-methyloxepan-2-one lactonohydrolase (EC 3.1.1.83), encoded by lmoi:VV02_08280.
- (3S,6S)-6-Isopropenyl-3-methyl-2-oxo-oxepanone → (5S)-6-Hydroxy-5-isopropenyl-2-methylhexanoate in the cytosol. Monoterpene Epsilon-Lactone Hydrolase (EC 3.1.1.83), encoded by lmoi:VV02_08280.
- (4R,7R)-4-Isopropenyl-7-methyl-2-oxo-oxepanone → (3R)-6-Hydroxy-3-isopropenyl-heptanoate in the cytosol. Monoterpene Epsilon-Lactone Hydrolase (EC 3.1.1.83), encoded by lmoi:VV02_08280.
- (3S,6R)-6-Isopropenyl-3-methyl-2-oxo-oxepanone → (5R)-6-Hydroxy-5-isopropenyl-2-methylhexanoate in the cytosol. Isopropenylmethyloxepan-2-One Lactonohydrolase (EC 3.1.1.83), encoded by lmoi:VV02_08280.